One subsystem of AGORA2 Acinetobacter baumannii AA 014, a genome-scale metabolic model of Acinetobacter baumannii AA 014, version 2.01: 10 reactions and 12 genes.

- D-Glutamate <=> L-glutamate in the cytosol. glutamate racemase (EC 5.1.1.3), encoded by 903937.3.1824.peg or 903937.3.64.peg.
- 2-Oxoglutarate + L-alanine <=> L-glutamate + Pyruvate in the cytosol. L-Alanine Transaminase (EC 2.6.1.2), encoded by 903937.3.1269.peg.
- ATP + L-glutamate + Ammonium => ADP + L-glutamine + H+ + phosphate in the cytosol. Glutamine Synthetase (EC 6.3.1.2), encoded by 903937.3.3334_18.peg.
- L-glutamine + H2O => L-glutamate + Ammonium in the cytosol. glutaminase (EC 1.4.1.13, 1.4.7.1, 3.5.1.2, 3.5.1.38, 4.3.3.6, 6.3.4.2, 6.3.5.2, 6.3.5.4, 6.3.5.5), encoded by 903937.3.2517.peg.
- L-glutamate + H2O + NADP+ <=> 2-Oxoglutarate + H+ + NADPH + Ammonium in the cytosol. glutamate dehydrogenase (NADP) (EC 1.4.1.4), encoded by 903937.3.2448_8.peg.
- 4-Aminobutanoate + 2-Oxoglutarate => L-glutamate + Succinic semialdehyde in the cytosol. 4-aminobutyrate transaminase (EC 2.6.1.19), encoded by ACINAA014_RS13040.
- 2 L-glutamate + NADP+ <=> 2-Oxoglutarate + L-glutamine + H+ + NADPH in the cytosol. L-Glutamate:NADP+ oxidoreductase (transaminating) (EC 1.4.1.13), encoded by ACINAA014_RS12570 and ACINAA014_RS12565.
- 2-Oxoglutarate + L-glutamine + H+ + NADH => 2 L-glutamate + NAD+ in the cytosol. glutamate synthase (NADH2) (EC 1.4.1.13), encoded by 903937.3.1615_2.peg or 903937.3.1616_1.peg.
- 1-Pyrroline-5-carboxylate + 2 H2O + NAD+ => L-glutamate + H+ + NADH in the cytosol. 1-pyrroline-5-carboxylate dehydrogenase (EC 1.5.1.12), encoded by ACINAA014_RS10450.
- L-Glutamate 5-semialdehyde + H2O + NAD+ => L-glutamate + 2 H+ + NADH in the cytosol. 1-pyrroline-5-carboxylate dehydrogenase (EC 1.5.1.12), encoded by ACINAA014_RS10450.

Subsystem: Glutamate metabolism